One subsystem of Path2Models BMID000000140633, a genome-scale metabolic model of Buchnera aphidicola str. Ak (Acyrthosiphon kondoi): 14 reactions and 17 genes.
The model assigns no subsystems; reactions are grouped by the KEGG pathway of their KEGG reaction, so a group may be only a fragment of its pathway. Arrows are two-way because the pipeline did not curate directions.

1. acetyl-CoA:phosphate acetyltransferase, EC 2.3.1.8
   CoA + acetyl phosphate(2-) ⇌ acetyl-CoA(4-) + phosphate  (intracellular)
   Genes: BAKON_176 or MetaCyc_BU176_MONOMER

2. acetyl-CoA:enzyme N6-(dihydrolipoyl)lysine S-acetyltransferase, EC 2.3.1.12
   dihydrolipoylprotein + acetyl-CoA(4-) ⇌ CoA + [Dihydrolipoyllysine-residue acetyltransferase] S-acetyldihydrolipoyllysine  (intracellular)
   Genes: BAKON_207 or BAKON_206 or BAKON_208

3. R03270, EC 1.2.4.1
   H(+) + [Dihydrolipoyllysine-residue acetyltransferase] S-acetyldihydrolipoyllysine + Thiamine diphosphate ⇌ 2-Hydroxyethyl-ThPP + Enzyme N6-(lipoyl)lysine  (intracellular)
   Genes: BAKON_206 or BAKON_207 or BAKON_208

4. pyruvate:thiamin diphosphate acetaldehydetransferase (decarboxylating), EC 1.2.4.1, 2.2.1.6, 4.1.1.1
   H(+) + H(+) + pyruvate + Thiamine diphosphate ⇌ CO(2) + 2-Hydroxyethyl-ThPP  (intracellular)
   Genes: BAKON_206 or BAKON_226 or BAKON_227 or BAKON_207 or BAKON_208

5. pyruvate:ferredoxin 2-oxidoreductase (CoA-acetylating), EC 1.2.7.-, 1.2.7.1
   H(+) + CO(2) + reduced ferredoxin + acetyl-CoA(4-) ⇌ CoA + oxidized ferredoxin + pyruvate  (intracellular)
   Genes: BAKON_206 or BAKON_207 or BAKON_208

6. ATP:pyruvate 2-O-phosphotransferase, EC 2.7.1.40
   pyruvate + ATP ⇌ H(+) + ADP + phosphoenolpyruvate  (intracellular)
   Genes: BAKON_321 or MetaCyc_BU319_MONOMER

7. NTP:pyruvate O2-phosphotransferase, EC 2.7.1.40
   pyruvate + ribonucleoside triphosphate ⇌ ribonucleoside diphosphate + phosphoenolpyruvate  (intracellular)
   Genes: BAKON_321

8. ATP:pyruvate,water phosphotransferase, EC 2.7.9.2
   H2O + pyruvate + ATP ⇌ 2 H(+) + AMP + phosphoenolpyruvate + phosphate  (intracellular)
   Genes: BAKON_321

9. Acetyl-CoA:formate C-acetyltransferase, EC 1.97.1.4, 2.3.1.54
   CoA + pyruvate ⇌ acetyl-CoA(4-) + formate  (intracellular)
   Genes: BAKON_206 or BAKON_207 or BAKON_208

10. acetyl-CoA:3-methyl-2-oxobutanoate C-acetyltransferase (thioester-hydrolysing, carboxymethyl-forming), EC 2.3.3.13, 4.1.3.12
   H2O + acetyl-CoA(4-) + 3-methyl-2-oxobutanoate ⇌ H(+) + CoA + (2S)-2-isopropylmalate(2-)  (intracellular)
   Genes: BAKON_pLeu004 or MetaCyc_BUPL04_MONOMER

11. enzyme N6-(dihydrolipoyl)lysine:NAD+ oxidoreductase, EC 1.8.1.4
   H(+) + NADH(2-) + Enzyme N6-(lipoyl)lysine ⇌ dihydrolipoylprotein + NAD(+)  (intracellular)
   Genes: BAKON_208 or BAKON_304 or BAKON_305 or BAKON_206 or BAKON_207

12. ATP:acetate phosphotransferase, EC 2.7.2.1, 2.7.2.15
   acetyl phosphate(2-) + ADP ⇌ acetate + ATP  (intracellular)
   Genes: BAKON_175 or MetaCyc_BU175_MONOMER

13. diphosphate:acetate phosphotransferase, EC 2.7.2.12
   acetyl phosphate(2-) + phosphate ⇌ diphosphate(3-) + acetate  (intracellular)
   Genes: BAKON_175

14. (R)-S-Lactoylglutathione hydrolase, EC 3.1.2.6
   H(+) + (R)-lactate + glutathione ⇌ (R)-S-lactoylglutathionate(1-) + H2O  (intracellular)
   Genes: BAKON_248 or MetaCyc_BU246_MONOMER

Subsystem: Pyruvate metabolism